Organism: Saccharomyces cerevisiae
Category: Metabolite Pathway / Metabolic

Summary:
The biosynthesis of cardiolipin (CL) begins in the endoplasmic reticulum. Glycerone phosphate interacts with an NADPH resulting in the release of NADP and glycerol 3-phosphate. Glycerol 3-phosphate reacts with glycerol-3-phosphate O-acyltransferase resulting in the release of 1-acyl-sn-glycerol 3-phosphate (lysophosphatidic acid or LysoPA). The resulting compound reacts with an acyl-CoA via lysophosphatidate acyltransferase, resulting in the release of a phosphatidic acid (PA or 1,2-diacyl-sn-glycerol 3-phosphate). Phosphatidic acid is transported to the mitochondrial outer membrane. Once in, it gets transported into the mitochondrial inner membrane. The phosphatidic acid reacts with cytidine triphosphate through a phosphatidate cytidyltransferase resulting in the release of a CDP-diacylglycerol (CDP-DG). The resulting compound reacts with a glycerol 3-phosphate through a CDP-diacylglycerol-glycerol-3-phosphate 3-phosphatidyltransferase resulting in the release of cytidine monophosphate and phosphatidylglycerophosphate (PGP). PGP reacts with phosphatidylglycerophosphatase GEP4 resulting in the release of phosphatidylglycerol (PG). PG reacts with a CDP-DG through a cardiolipin synthase resulting in the release of CL and cytidine monophosphate. Cardiolipin remodelling begins with the removal of an acyl chain to form 1-monolysocardiolipin (1-MLCL) via the lipase Cld1p. This is followed by the enzyme Taz1p transferring an acyl chain from a phospholipid (e.g. phosphatidylcholine) to reform cardiolipin.

Reactions:
1. Hydrogen Ion + Glycerone phosphate + NADPH => NADP + Glycerol 3-phosphate
2. (2E)-Hexadecenoyl-CoA + Glycerol 3-phosphate => Coenzyme A + 1-palmitoylglycerol 3-phosphate; catalyst: Glycerol-3-phosphate O-acyltransferase (GPT2, SCT1)
3. Palmityl-CoA + 1-palmitoylglycerol 3-phosphate => Coenzyme A + PA(14:1(11Z)/14:1(9Z)); catalyst: oleoyl-CoA: lysophosphatidate acyltransferase (LOA1, ALE1, TGL4, SLC1, TGL5)
4. Transport: PA(14:1(11Z)/14:1(9Z)) [Mitochondrial Outer Membrane] => PA(14:1(11Z)/14:1(9Z)) [Inner Membrane]; transporter: Ups1/Mdm35p heterodimer (UPS1, MDM35)
5. Transport: PA(14:1(11Z)/14:1(9Z)) [Endoplasmic Reticulum] => PA(14:1(11Z)/14:1(9Z)) [Mitochondrial Outer Membrane]; transporter: ERMES COMPLEX (MMM1, MDM12, MDM10, MDM34)
6. PA(14:1(11Z)/14:1(9Z)) + Cytidine triphosphate + Hydrogen Ion => CDP-DG(14:1(11Z)/14:1(9Z)) + Pyrophosphate; catalyst: Phosphatidate cytidylyltransferase (CDS1, TAM41); EC 2.7.7.41
7. CDP-DG(14:1(11Z)/14:1(9Z)) + Glycerol 3-phosphate => Cytidine monophosphate + PGP(16:0/16:0) + Hydrogen Ion; catalyst: CDP-diacylglycerol--glycerol-3-phosphate 3-phosphatidyltransferase (PGS1); EC 2.7.8.5
8. Water + PGP(16:0/16:0) => PG(16:0/16:0) + Phosphate; catalyst: Phosphatidylglycerophosphatase GEP4, mitochondrial (GEP4); EC 3.1.3.27
9. PG(16:0/16:0) + CDP-DG(15:0/25:1(9Z)) => Cytidine monophosphate + Hydrogen Ion + CL(14:1(11Z)/14:1(9Z)/15:0/25:1(9Z)); catalyst: Cardiolipin synthase (CMP-forming) (CRD1); EC 2.7.8.41
10. CL(14:1(11Z)/14:1(9Z)/15:0/25:1(9Z)) => CL(14:1(11Z)/14:1(9Z)/15:0/25:1(9Z)) (the change is not specified)
11. CL(14:1(11Z)/14:1(9Z)/15:0/25:1(9Z)) => 1-MLCL(0:0/16:0/16:0/16:0); catalyst: lipase Cldp1 (CENPK1137D_3078)
12. 1-MLCL(0:0/16:0/16:0/16:0) => 2-MLCL(16:0/16:0/16:0/0:0)
13. 2-MLCL(16:0/16:0/16:0/0:0) => 2-MLCL(16:0/16:0/16:0/0:0) (the change is not specified)
14. 2-MLCL(16:0/16:0/16:0/0:0) => CL(14:1(11Z)/14:1(9Z)/15:0/25:1(9Z)); catalyst: transacylase Taz1p (CENPK1137D_1833)

Proteins:
Glycerol-3-phosphate O-acyltransferase 2 (GPT2, P36148); Glycerol-3-phosphate O-acyltransferase 1 (SCT1, P32784); acyl-CoA:lyso-phospholipid acyltransferase (ALE1, Q08548); Probable 1-acyl-sn-glycerol-3-phosphate acyltransferase (SLC1, P33333); Lipase 4 (TGL4, P36165); Lysophosphatidic acid:oleoyl-CoA acyltransferase 1 (LOA1, Q06508); Lipase 5 (TGL5, Q12043); CDP-diacylglycerol--glycerol-3-phosphate 3-phosphatidyltransferase (PGS1, P25578); Phosphatidate cytidylyltransferase, mitochondrial (TAM41, P53230); Phosphatidylglycerophosphatase GEP4, mitochondrial (GEP4, P38812); Protein UPS1, mitochondrial (UPS1, Q05776); Mitochondrial distribution and morphology protein 34 (MDM34, P53083); Phosphatidate cytidylyltransferase (CDS1, P38221); Mitochondrial distribution and morphology protein 35 (MDM35, O60200); Maintenance of mitochondrial morphology protein 1 (MMM1, P41800); Mitochondrial distribution and morphology protein 10 (MDM10, P18409); Mitochondrial distribution and morphology protein 12 (MDM12, Q92328); Cardiolipin synthase (CMP-forming) (CRD1, Q07560); lipase Cldp1 (CENPK1137D_3078, N1P9W4); transacylase Taz1p (CENPK1137D_1833, N1NWI7)

Metabolites:
(2E)-Hexadecenoyl-CoA; 1-MLCL(0:0/16:0/16:0/16:0); 1-palmitoylglycerol 3-phosphate; 2-MLCL(16:0/16:0/16:0/0:0); CDP-DG(14:1(11Z)/14:1(9Z)); CDP-DG(15:0/25:1(9Z)); CL(14:1(11Z)/14:1(9Z)/15:0/25:1(9Z)); Coenzyme A; Cytidine monophosphate; Cytidine triphosphate; Glycerol 3-phosphate; Glycerone phosphate; Hydrogen Ion; NADP; NADPH; PA(14:1(11Z)/14:1(9Z)); PG(16:0/16:0); PGP(16:0/16:0); Palmityl-CoA; Phosphate; Pyrophosphate; Water

References:
PMID 8196651, PMID 7961476, PMID 15210723, PMID 7476212, PMID 8789261, PMID 9169874, PMID 11544256, PMID 8196765, PMID 24374639, PMID 7608137, PMID 1332308, PMID 8972579, PMID 8203164

Pathway: Cardiolipin Biosynthesis CL(14:1(11Z)/14:1(9Z)/15:0/25:1(9Z)) (SMP0008688, PW009546)